Biosynthesis of cofactors - Arcobacter suis (part 1 of 2)
KEGG pathway asui01240
Organism: Arcobacter suis (Prokaryotes > Bacteria > Campylobacterota > Arcobacter)
Genes are placed on KEGG's reference pathway by orthology. The organism may not use every step.
Class: Pathway map

## Heme biosynthesis, plants and bacteria, glutamate => heme (module M00121, complete in this genome)
(1) L-Glutamate => L-Glutamyl-tRNA(Glu). tRNA(Glu) + L-Glutamate + ATP <=> L-Glutamyl-tRNA(Glu) + Diphosphate + AMP (R05578, EC 6.1.1.17). Catalysed by glutamyl-tRNA synthetase: gltX2 (ASUIS_0108), gltX1 (ASUIS_1314).
(2) L-Glutamyl-tRNA(Glu) => (S)-4-Amino-5-oxopentanoate. L-Glutamyl-tRNA(Glu) + NADPH + H+ <=> (S)-4-Amino-5-oxopentanoate + tRNA(Glu) + NADP+ (R04109, EC 1.2.1.70). Catalysed by glutamyl-tRNA reductase: hemA (ASUIS_0465).
(3) (S)-4-Amino-5-oxopentanoate => 5-Aminolevulinate. 5-Aminolevulinate <=> (S)-4-Amino-5-oxopentanoate (R02272, EC 5.4.3.8). Catalysed by glutamate-1-semialdehyde 2,1-aminomutase: hemL (ASUIS_1145).
(4) 5-Aminolevulinate => Porphobilinogen. 2 5-Aminolevulinate <=> Porphobilinogen + 2 H2O (R00036, EC 4.2.1.24). Catalysed by porphobilinogen synthase: hemB (ASUIS_1340).
(5) Porphobilinogen => Hydroxymethylbilane. 4 Porphobilinogen + H2O <=> Hydroxymethylbilane + 4 Ammonia (R00084, EC 2.5.1.61). Catalysed by hydroxymethylbilane synthase: hemC (ASUIS_0358).
(6) Hydroxymethylbilane => Uroporphyrinogen III. Hydroxymethylbilane <=> Uroporphyrinogen III + H2O (R03165, EC 4.2.1.75). Catalysed by uroporphyrinogen-III synthase: hemD (ASUIS_1286).
(7) Uroporphyrinogen III => Coproporphyrinogen III. Uroporphyrinogen III <=> Coproporphyrinogen III + 4 CO2 (R03197, EC 4.1.1.37). Catalysed by uroporphyrinogen decarboxylase: hemE (ASUIS_2047).
(8) Coproporphyrinogen III => Protoporphyrinogen IX. Coproporphyrinogen III + Oxygen <=> Protoporphyrinogen IX + 2 CO2 + 2 H2O (R03220, EC 1.3.3.3). Catalysed by coproporphyrinogen III oxidase: hemF (ASUIS_1543). Alternatively: Coproporphyrinogen III + 2 S-Adenosyl-L-methionine <=> Protoporphyrinogen IX + 2 CO2 + 2 L-Methionine + 2 5'-Deoxyadenosine (R06895, EC 1.3.98.3). Catalysed by oxygen-independent coproporphyrinogen III oxidase: hemN2 (ASUIS_1348).
(9) Protoporphyrinogen IX => Protoporphyrin. Protoporphyrinogen IX + 3 Acceptor <=> Protoporphyrin + 3 Reduced acceptor (R12605, EC 1.3.99.-). Catalysed by protoporphyrinogen IX oxidase: ASUIS_0098.
(10) Protoporphyrin => Heme. Protoporphyrin + Fe2+ <=> Heme + 2 H+ (R00310, EC 4.98.1.1). Catalysed by protoporphyrin/coproporphyrin ferrochelatase: hemH1 (ASUIS_0647), hemH2 (ASUIS_1192).

## Pyrimidine ribonucleotide biosynthesis, UMP => UDP/UTP,CDP/CTP (module M00052, complete in this genome)
(1) UMP <=> UDP. ATP + UMP <=> ADP + UDP (R00158, EC 2.7.4.22). Catalysed by uridylate kinase: pyrH (ASUIS_0745).
(2) UDP <=> UTP. ATP + UDP <=> ADP + UTP (R00156, EC 2.7.4.6). Catalysed by nucleoside-diphosphate kinase: ndk (ASUIS_0346).
(3) UTP => CTP. ATP + UTP + Ammonia <=> ADP + Orthophosphate + CTP (R00571, EC 6.3.4.2). Catalysed by CTP synthase: pyrG (ASUIS_2522). Alternatively: ATP + UTP + L-Glutamine + H2O <=> ADP + Orthophosphate + CTP + L-Glutamate (R00573, EC 6.3.4.2). Catalysed by CTP synthase: pyrG.
(4) CTP <=> CDP. ATP + CDP <=> ADP + CTP (R00570, EC 2.7.4.6). Catalysed by nucleoside-diphosphate kinase: ndk.

## NAD biosynthesis, aspartate => quinolinate => NAD (module M00115, complete in this genome)
(1) L-Aspartate => Iminoaspartate. L-Aspartate + Oxygen <=> Iminoaspartate + Hydrogen peroxide (R00481, EC 1.4.3.16). Catalysed by L-aspartate oxidase: nadB (ASUIS_1658).
(2) Iminoaspartate => Quinolinate. Quinolinate + 2 H2O + Orthophosphate <=> Iminoaspartate + Glycerone phosphate (R04292, EC 2.5.1.72). Catalysed by quinolinate synthase: nadA (ASUIS_2332).
(3) Quinolinate => Nicotinate D-ribonucleotide. Nicotinate D-ribonucleotide + Diphosphate + CO2 <=> Quinolinate + 5-Phospho-alpha-D-ribose 1-diphosphate (R03348, EC 2.4.2.19). Catalysed by nicotinate-nucleotide pyrophosphorylase (carboxylating): nadC (ASUIS_2331).
(4) Nicotinate D-ribonucleotide => Deamino-NAD+. ATP + Nicotinate D-ribonucleotide <=> Diphosphate + Deamino-NAD+ (R03005, EC 2.7.7.18). Catalysed by nicotinate-nucleotide adenylyltransferase: nadD (ASUIS_2382).
(5) Deamino-NAD+ => NAD+. ATP + Deamino-NAD+ + Ammonia <=> AMP + Diphosphate + NAD+ (R00189, EC 6.3.1.5). Catalysed by NAD+ synthase: nadE (ASUIS_1352).

## Coenzyme A biosynthesis, pantothenate => CoA (module M00120, complete in this genome)
(1) Pantothenate => D-4'-Phosphopantothenate. ATP + Pantothenate <=> ADP + D-4'-Phosphopantothenate (R03018, EC 2.7.1.33). Catalysed by type III pantothenate kinase: coaX (ASUIS_0409).
(2) D-4'-Phosphopantothenate => (R)-4'-Phosphopantothenoyl-L-cysteine. CTP + D-4'-Phosphopantothenate + L-Cysteine <=> CMP + Diphosphate + (R)-4'-Phosphopantothenoyl-L-cysteine (R04231, EC 6.3.2.5). Catalysed by phosphopantothenoylcysteine decarboxylase / phosphopantothenate---cysteine ligase: dfp (ASUIS_2445).
(3) (R)-4'-Phosphopantothenoyl-L-cysteine => Pantetheine 4'-phosphate. (R)-4'-Phosphopantothenoyl-L-cysteine <=> Pantetheine 4'-phosphate + CO2 (R03269, EC 4.1.1.36). Catalysed by phosphopantothenoylcysteine decarboxylase / phosphopantothenate---cysteine ligase: dfp.
(4) Pantetheine 4'-phosphate => Dephospho-CoA. ATP + Pantetheine 4'-phosphate <=> Diphosphate + Dephospho-CoA (R03035, EC 2.7.7.3). Catalysed by pantetheine-phosphate adenylyltransferase: coaD (ASUIS_1584).
(5) Dephospho-CoA => CoA. ATP + Dephospho-CoA <=> ADP + CoA (R00130, EC 2.7.1.24). Catalysed by dephospho-CoA kinase: coaE (ASUIS_0133).

## Biotin biosynthesis, pimeloyl-ACP/CoA => biotin (module M00123, complete in this genome)
(1) Pimeloyl-[acyl-carrier protein] => 8-Amino-7-oxononanoate. Pimeloyl-[acyl-carrier protein] + L-Alanine <=> 8-Amino-7-oxononanoate + Acyl-carrier protein + CO2 (R10124, EC 2.3.1.47). Catalysed by 8-amino-7-oxononanoate synthase: bioF (ASUIS_0326).
(2) New starting compound: Pimeloyl-CoA => 8-Amino-7-oxononanoate. Pimeloyl-CoA + L-Alanine <=> 8-Amino-7-oxononanoate + CoA + CO2 (R03210, EC 2.3.1.47). Catalysed by 8-amino-7-oxononanoate synthase: bioF.
(3) 8-Amino-7-oxononanoate => 7,8-Diaminononanoate. S-Adenosyl-L-methionine + 8-Amino-7-oxononanoate <=> S-Adenosyl-4-methylthio-2-oxobutanoate + 7,8-Diaminononanoate (R03231, EC 2.6.1.62). Catalysed by adenosylmethionine---8-amino-7-oxononanoate aminotransferase: bioA (ASUIS_1877).
(4) 7,8-Diaminononanoate => Dethiobiotin. ATP + 7,8-Diaminononanoate + CO2 <=> ADP + Orthophosphate + Dethiobiotin (R03182, EC 6.3.3.3). Catalysed by dethiobiotin synthetase: bioD (ASUIS_2140).
(5) Dethiobiotin => Biotin. Dethiobiotin + Sulfur donor + 2 S-Adenosyl-L-methionine + 2 e- + 2 H+ <=> Biotin + 2 L-Methionine + 2 5'-Deoxyadenosine (R01078, EC 2.8.1.6). Catalysed by biotin synthase: bioB (ASUIS_2477).

## Molybdenum cofactor biosynthesis, GTP => molybdenum cofactor (module M00880, complete in this genome)
(1) GTP => (8S)-3',8-Cyclo-7,8-dihydroguanosine 5'-triphosphate. GTP + S-Adenosyl-L-methionine + Reduced acceptor <=> (8S)-3',8-Cyclo-7,8-dihydroguanosine 5'-triphosphate + 5'-Deoxyadenosine + L-Methionine + Acceptor (R09394, EC 4.1.99.22). Catalysed by GTP 3',8-cyclase: moaA (ASUIS_0442).
(2) (8S)-3',8-Cyclo-7,8-dihydroguanosine 5'-triphosphate => Precursor Z. (8S)-3',8-Cyclo-7,8-dihydroguanosine 5'-triphosphate + H2O <=> Precursor Z + Diphosphate (R11372, EC 4.6.1.17). Catalysed by cyclic pyranopterin monophosphate synthase: moaC (ASUIS_2533).
(3) Precursor Z => Molybdopterin. Precursor Z + 2 Thiocarboxy-[sulfur-carrier protein] <=> Molybdopterin + 2 Sulfur-carrier protein (R09395, EC 2.8.1.12). Catalysed by molybdopterin synthase catalytic subunit: moaE (ASUIS_2250).
(4) Molybdopterin => Adenylated molybdopterin. ATP + Molybdopterin <=> Diphosphate + Adenylated molybdopterin (R09726, EC 2.7.7.75). Catalysed by molybdopterin adenylyltransferase: mogA (ASUIS_1199).
(5) Adenylated molybdopterin => Molybdoenzyme molybdenum cofactor. Adenylated molybdopterin + Molybdate <=> Molybdoenzyme molybdenum cofactor + AMP + H2O (R09735, EC 2.10.1.1). Catalysed by molybdopterin molybdotransferase: moeA1 (ASUIS_1415), moeA2 (ASUIS_2305).

## Menaquinone biosynthesis, modified futalosine pathway (module M00931, complete in this genome)
(1) Chorismate => 3-[(1-Carboxyvinyl)oxy]benzoate. Chorismate <=> 3-[(1-Carboxyvinyl)oxy]benzoate + H2O (R10666, EC 4.2.1.151). Catalysed by chorismate dehydratase: mqnA2 (ASUIS_2252).
(2) 3-[(1-Carboxyvinyl)oxy]benzoate => 6-Amino-6-deoxyfutalosine. S-Adenosyl-L-methionine + 3-[(1-Carboxyvinyl)oxy]benzoate + H2O <=> 6-Amino-6-deoxyfutalosine + L-Methionine + HCO3- (R10667, EC 2.5.1.120). Catalysed by aminodeoxyfutalosine synthase: ASUIS_0323.
(3) 6-Amino-6-deoxyfutalosine => Dehypoxanthine futalosine. 6-Amino-6-deoxyfutalosine + H2O <=> Dehypoxanthine futalosine + Adenine (R10668, EC 3.2.2.30). Catalysed by adenosylhomocysteine/aminodeoxyfutalosine nucleosidase: pfs (ASUIS_1819).
(4) Dehypoxanthine futalosine => Cyclic dehypoxanthine futalosine. Dehypoxanthine futalosine + S-Adenosyl-L-methionine <=> Cyclic dehypoxanthine futalosine + 5'-Deoxyadenosine + L-Methionine (R08588, EC 1.21.98.1). Catalysed by cyclic dehypoxanthinyl futalosine synthase: mqnC (ASUIS_1312).
(5) Cyclic dehypoxanthine futalosine => 1,4-Dihydroxy-6-naphthoate. Cyclic dehypoxanthine futalosine <=> 1,4-Dihydroxy-6-naphthoate + Glycerone (R08589, EC 4.1.99.29). Catalysed by 5,8-dihydroxy-2-naphthoate synthase: mqnD (ASUIS_2481).

## Adenine ribonucleotide biosynthesis, IMP => ADP,ATP (module M00049, complete in this genome)
(1) IMP => N6-(1,2-Dicarboxyethyl)-AMP. GTP + IMP + L-Aspartate <=> GDP + Orthophosphate + N6-(1,2-Dicarboxyethyl)-AMP (R01135, EC 6.3.4.4). Catalysed by adenylosuccinate synthase: purA (ASUIS_0143).
(2) N6-(1,2-Dicarboxyethyl)-AMP => AMP. N6-(1,2-Dicarboxyethyl)-AMP <=> Fumarate + AMP (R01083, EC 4.3.2.2). Catalysed by adenylosuccinate lyase: purB (ASUIS_0062).
(3) AMP => ADP. ATP + AMP <=> 2 ADP (R00127, EC 2.7.4.3). Catalysed by adenylate kinase: adkII (ASUIS_0929), adk (ASUIS_0930).
(4) ADP => ATP. ATP + NDP <=> ADP + Nucleoside triphosphate (R00331, EC 2.7.4.6). Catalysed by nucleoside-diphosphate kinase: ndk.

## Cobalamin biosynthesis, anaerobic, uroporphyrinogen III => sirohydrochlorin => cobyrinate a,c-diamide (module M00924, partly present)
(1) Uroporphyrinogen III => Precorrin 2. 2 S-Adenosyl-L-methionine + Uroporphyrinogen III <=> 2 S-Adenosyl-L-homocysteine + Precorrin 2 (R03194, EC 2.1.1.107). Catalysed by uroporphyrin-III C-methyltransferase: cysG1 (ASUIS_0438), cysG2 (ASUIS_1921).
(2) Precorrin 2 => Sirohydrochlorin. Reaction R03947. No gene is listed for this step.
(3) Sirohydrochlorin => Cobalt-sirohydrochlorin. Sirohydrochlorin + Cobalt ion <=> Cobalt-sirohydrochlorin + 2 H+ (R05807, EC 4.99.1.3). Catalysed by sirohydrochlorin cobaltochelatase: cbiK (ASUIS_1427); sirohydrochlorin cobaltochelatase: ASUIS_1299.
(4) Cobalt-sirohydrochlorin => Cobalt-factor III. Cobalt-sirohydrochlorin + S-Adenosyl-L-methionine <=> Cobalt-factor III + S-Adenosyl-L-homocysteine (R05808, EC 2.1.1.151). Catalysed by precorrin-2/cobalt-factor-2 C20-methyltransferase: cbiL (ASUIS_1426).
(5) Cobalt-factor III => Cobalt-precorrin 4. S-Adenosyl-L-methionine + Cobalt-factor III + Reduced acceptor <=> S-Adenosyl-L-homocysteine + Cobalt-precorrin 4 + Acceptor (R11580, EC 2.1.1.272). Catalysed by precorrin-3B C17-methyltransferase / cobalt-factor III methyltransferase: cbiH (ASUIS_1436).
(6) Cobalt-precorrin 4 => Cobalt-precorrin 5A. Cobalt-precorrin 4 + S-Adenosyl-L-methionine <=> Cobalt-precorrin 5A + S-Adenosyl-L-homocysteine (R05810, EC 2.1.1.271). Catalysed by precorrin-4/cobalt-precorrin-4 C11-methyltransferase: cbiF (ASUIS_1434).
(7) Cobalt-precorrin 5A => Cobalt-precorrin 5B. Cobalt-precorrin 5A + H2O <=> Cobalt-precorrin 5B + Acetaldehyde (R07772, EC 3.7.1.12). Catalysed by cobalt-precorrin 5A hydrolase: cbiG (ASUIS_1435).
(8) Cobalt-precorrin 5B => Cobalt-precorrin 6. Cobalt-precorrin 5B + S-Adenosyl-L-methionine <=> Cobalt-precorrin 6 + S-Adenosyl-L-homocysteine (R07773, EC 2.1.1.195). Catalysed by cobalt-precorrin-5B (C1)-methyltransferase: cbiD (ASUIS_1432).
(9) Cobalt-precorrin 6 => Cobalt-dihydro-precorrin 6. Reaction R05812. No gene is listed for this step.
(10) Cobalt-dihydro-precorrin 6 => Cobalt-precorrin 7. Cobalt-dihydro-precorrin 6 + S-Adenosyl-L-methionine <=> Cobalt-precorrin 7 + S-Adenosyl-L-homocysteine + CO2 (R07774, EC 2.1.1.196). Catalysed by precorrin-6B C5,15-methyltransferase / cobalt-precorrin-6B C5,C15-methyltransferase: cbiET (ASUIS_1433).
(11) Cobalt-precorrin 7 => Cobalt-precorrin 8. Cobalt-precorrin 7 + S-Adenosyl-L-methionine <=> Cobalt-precorrin 8 + S-Adenosyl-L-homocysteine (R07775, EC 2.1.1.289). Catalysed by precorrin-6B C5,15-methyltransferase / cobalt-precorrin-6B C5,C15-methyltransferase: cbiET.
(12) Cobalt-precorrin 8 <=> Cobyrinate (R05814, EC 5.4.99.60). Catalysed by precorrin-8X/cobalt-precorrin-8 methylmutase: cbiC (ASUIS_1430).
(13) Cobyrinate => Cob(II)yrinate a,c diamide. Cobyrinate + 2 L-Glutamine + 2 ATP + 2 H2O <=> Cob(II)yrinate a,c diamide + 2 L-Glutamate + 2 ADP + 2 Orthophosphate (R05815, EC 6.3.5.11). Catalysed by cobyrinic acid a,c-diamide synthase: cbiA (ASUIS_1429).

## Pimeloyl-ACP biosynthesis, BioC-BioH pathway, malonyl-ACP => pimeloyl-ACP (module M00572, partly present)
(1) Malonyl-[acyl-carrier protein] => Malonyl-[acp] methyl ester. S-Adenosyl-L-methionine + Malonyl-[acyl-carrier protein] <=> S-Adenosyl-L-homocysteine + Malonyl-[acp] methyl ester (R09543, EC 2.1.1.197). Catalysed by malonyl-CoA O-methyltransferase: ASUIS_2551.
(2) Malonyl-[acp] methyl ester => 3-Ketoglutaryl-[acp] methyl ester. Malonyl-[acp] methyl ester + Malonyl-[acyl-carrier protein] <=> 3-Ketoglutaryl-[acp] methyl ester + CO2 + Acyl-carrier protein (R10115, EC 2.3.1.179). Catalysed by 3-oxoacyl-[acyl-carrier-protein] synthase II: fabF (ASUIS_2311).
(3) 3-Ketoglutaryl-[acp] methyl ester => 3-Hydroxyglutaryl-[acp] methyl ester. 3-Ketoglutaryl-[acp] methyl ester + NADPH + H+ <=> 3-Hydroxyglutaryl-[acp] methyl ester + NADP+ (R10116, EC 1.1.1.100). Catalysed by 3-oxoacyl-[acyl-carrier protein] reductase: ASUIS_1964, fabG (ASUIS_2309), ASUIS_2456.
(4) 3-Hydroxyglutaryl-[acp] methyl ester => Enoylglutaryl-[acp] methyl ester. 3-Hydroxyglutaryl-[acp] methyl ester <=> Enoylglutaryl-[acp] methyl ester + H2O (R10117, EC 4.2.1.59). Catalysed by 3-hydroxyacyl-[acyl-carrier-protein] dehydratase: fabZ (ASUIS_2513).
(5) Enoylglutaryl-[acp] methyl ester => Glutaryl-[acp] methyl ester. Enoylglutaryl-[acp] methyl ester + NADPH + H+ <=> Glutaryl-[acp] methyl ester + NADP+ (R10118, EC 1.3.1.10). Catalysed by enoyl-[acyl-carrier protein] reductase I: fabI (ASUIS_2378).
(6) Glutaryl-[acp] methyl ester => 3-Ketopimeloyl-[acp] methyl ester. Glutaryl-[acp] methyl ester + Malonyl-[acyl-carrier protein] <=> 3-Ketopimeloyl-[acp] methyl ester + CO2 + Acyl-carrier protein (R10119, EC 2.3.1.179). Catalysed by 3-oxoacyl-[acyl-carrier-protein] synthase II: fabF.
(7) 3-Ketopimeloyl-[acp] methyl ester => 3-Hydroxypimeloyl-[acp] methyl ester. 3-Ketopimeloyl-[acp] methyl ester + NADPH + H+ <=> 3-Hydroxypimeloyl-[acp] methyl ester + NADP+ (R10120, EC 1.1.1.100). Catalysed by 3-oxoacyl-[acyl-carrier protein] reductase: ASUIS_1964, fabG, ASUIS_2456.
(8) 3-Hydroxypimeloyl-[acp] methyl ester => Enoylpimeloyl-[acp] methyl ester. 3-Hydroxypimeloyl-[acp] methyl ester <=> Enoylpimeloyl-[acp] methyl ester + H2O (R10121, EC 4.2.1.59). Catalysed by 3-hydroxyacyl-[acyl-carrier-protein] dehydratase: fabZ.
(9) Enoylpimeloyl-[acp] methyl ester => Pimeloyl-[acyl-carrier protein] methyl ester. Enoylpimeloyl-[acp] methyl ester + NADPH + H+ <=> Pimeloyl-[acyl-carrier protein] methyl ester + NADP+ (R10122, EC 1.3.1.10). Catalysed by enoyl-[acyl-carrier protein] reductase I: fabI.
(10) Pimeloyl-[acyl-carrier protein] methyl ester => Pimeloyl-[acyl-carrier protein]. Reaction R09725. No gene is listed for this step.

## Riboflavin biosynthesis, plants and bacteria, GTP => riboflavin/FMN/FAD (module M00125, partly present)
(1) GTP => 2,5-Diamino-6-(5-phospho-D-ribosylamino)pyrimidin-4(3H)-one. GTP + 4 H2O <=> Formate + 2,5-Diamino-6-(5-phospho-D-ribosylamino)pyrimidin-4(3H)-one + 2 Orthophosphate (R00425, EC 3.5.4.25). Catalysed by GTP cyclohydrolase II: ribA (ASUIS_1339); 3,4-dihydroxy 2-butanone 4-phosphate synthase / GTP cyclohydrolase II: ribAB (ASUIS_1329).
(2) 2,5-Diamino-6-(5-phospho-D-ribosylamino)pyrimidin-4(3H)-one => 5-Amino-6-(5'-phosphoribosylamino)uracil. 2,5-Diamino-6-(5-phospho-D-ribosylamino)pyrimidin-4(3H)-one + H2O <=> 5-Amino-6-(5'-phosphoribosylamino)uracil + Ammonia (R03459, EC 3.5.4.26). Catalysed by diaminohydroxyphosphoribosylaminopyrimidine deaminase / 5-amino-6-(5-phosphoribosylamino)uracil reductase: ribD (ASUIS_2321).
(3) 5-Amino-6-(5'-phosphoribosylamino)uracil => 5-Amino-6-(5'-phospho-D-ribitylamino)uracil. 5-Amino-6-(5'-phospho-D-ribitylamino)uracil + NADP+ <=> 5-Amino-6-(5'-phosphoribosylamino)uracil + NADPH + H+ (R03458, EC 1.1.1.193). Catalysed by diaminohydroxyphosphoribosylaminopyrimidine deaminase / 5-amino-6-(5-phosphoribosylamino)uracil reductase: ribD.
(4) 5-Amino-6-(5'-phospho-D-ribitylamino)uracil => 5-Amino-6-(1-D-ribitylamino)uracil. Reaction R07280. No gene is listed for this step.
(5) New starting compound: D-Ribulose 5-phosphate => L-3,4-Dihydroxybutan-2-one 4-phosphate. D-Ribulose 5-phosphate <=> L-3,4-Dihydroxybutan-2-one 4-phosphate + Formate (R07281, EC 4.1.99.12). Catalysed by 3,4-dihydroxy 2-butanone 4-phosphate synthase: ribB (ASUIS_1518); 3,4-dihydroxy 2-butanone 4-phosphate synthase / GTP cyclohydrolase II: ribAB.
(6) 5-Amino-6-(1-D-ribitylamino)uracil + L-3,4-Dihydroxybutan-2-one 4-phosphate => 6,7-Dimethyl-8-(D-ribityl)lumazine. 5-Amino-6-(1-D-ribitylamino)uracil + L-3,4-Dihydroxybutan-2-one 4-phosphate <=> 6,7-Dimethyl-8-(D-ribityl)lumazine + 2 H2O + Orthophosphate (R04457, EC 2.5.1.78). Catalysed by 6,7-dimethyl-8-ribityllumazine synthase: ribH (ASUIS_2108).
(7) 6,7-Dimethyl-8-(D-ribityl)lumazine => Riboflavin. 2 6,7-Dimethyl-8-(D-ribityl)lumazine <=> Riboflavin + 5-Amino-6-(1-D-ribitylamino)uracil (R00066, EC 2.5.1.9). Catalysed by riboflavin synthase: ribE (ASUIS_2518).
(8) Riboflavin => FMN. ATP + Riboflavin <=> ADP + FMN (R00549, EC 2.7.1.26). Catalysed by riboflavin kinase / FMN adenylyltransferase: ribF (ASUIS_2125).
(9) FMN => FAD. ATP + FMN <=> Diphosphate + FAD (R00161, EC 2.7.7.2). Catalysed by riboflavin kinase / FMN adenylyltransferase: ribF.

## Cobalamin biosynthesis, cobyrinate a,c-diamide => cobalamin (module M00122, partly present)
(1) Cob(II)yrinate a,c diamide => Adenosyl cobyrinate a,c diamide. Reaction R12184. No gene is listed for this step.
(2) Adenosyl cobyrinate a,c diamide => Adenosyl cobyrinate hexaamide. Adenosyl cobyrinate a,c diamide + 4 L-Glutamine + 4 ATP + 4 H2O <=> Adenosyl cobyrinate hexaamide + 4 L-Glutamate + 4 Orthophosphate + 4 ADP (R05225, EC 6.3.5.10). Catalysed by adenosylcobyric acid synthase: cbiP (ASUIS_2412).
(3) Adenosyl cobyrinate hexaamide => Adenosyl cobinamide. ATP + Adenosyl cobyrinate hexaamide + (R)-1-Aminopropan-2-ol <=> ADP + Orthophosphate + Adenosyl cobinamide (R07302, EC 6.3.1.10). Catalysed by adenosylcobinamide-phosphate synthase: cbiB (ASUIS_2410).
